One subsystem of AGORA2 Enterococcus faecalis T18, a genome-scale metabolic model of Enterococcus faecalis T18, version 2.01: 3 reactions and 5 genes.

- Acetyl-CoA + ATP + Bicarbonate → ADP + H+ + Malonyl-CoA + phosphate in the cytosol. Acetyl Coenzyme A Carboxylase (EC 6.4.1.2), encoded by WMY_RS03405.
- acyl carrier protein + Malonyl-CoA ⇌ CoA + Malonyl-[acyl-carrier protein] in the cytosol. Malonyl Coenzyme A-Acp Transacylase (EC 2.3.1.85), encoded by WMY_RS14995.
- acyl carrier protein + Acetyl-CoA ⇌ Acetyl-ACP + CoA in the cytosol. Acetyl Coenzyme A Acp Transacylase (EC 2.3.1.38), encoded by (WMY_RS04660 or WMY_RS14985) and WMY_RS15010.

Genes: WMY_RS03405, WMY_RS04660, WMY_RS14985, WMY_RS15010, WMY_RS14995

Subsystem: Fatty acid oxidation